Peptidoglycan biosynthesis in Clostridium sp. CAG:167
Subsystem of 1262777.0 (lanl/friendlyNets), a genome-scale metabolic model of Clostridium sp. CAG:167. It holds 7 reactions and 5 genes.
The model file names no subsystems; reactions are grouped by the subsystem or pathway that their identifiers have in BiGG, VMH, KEGG or MetaCyc, so a group may be only a fragment of its pathway.

- Ala-Ala + UDP-N-acetylmuramoyl-L-alanyl-gamma-D-glutamyl-L-lysine + ATP → ADP + Phosphate + H+ + UDPMurAc(oyl-L-Ala-D-gamma-Glu-L-Lys-D-Ala-D-Ala) in the cytosol. UDP-N-acetylmuramoyl-L-alanyl-D-glutamyl-L-lysine:alanyl-D-alanine (EC 6.3.2.10), encoded by CCZ90822.1.
- Undecaprenylphosphate + UDPMurAc(oyl-L-Ala-D-gamma-Glu-L-Lys-D-Ala-D-Ala) ⇌ MurAc(oyl-L-Ala-D-gamma-Glu-L-Lys-D-Ala-D-Ala)-diphospho- undecaprenol + UMP in the cytosol. UDPMurAc(oyl-L-Ala-D-gamma-Glu-L-Lys-D-Ala-D-Ala):undecaprenyl-phosphate phospho-N-acetylmuramoyl-pentapeptide-transferase (EC 2.7.8.13), encoded by CCZ91371.1.
- UDP-N-acetylmuramoyl-L-alanyl-D-glutamyl-6-carboxy-L-lysyl-D-alanyl- D-alanine + Undecaprenylphosphate ⇌ UMP + Undecaprenyl-diphospho-N-acetylmuramoyl-L-alanyl-D-glutamyl-meso-2-6-diaminopimeloyl-D-alanyl-D-alanine in the cytosol. UDP-N-acetylmuramoyl-L-alanyl-gamma-D-glutamyl-meso-2,6-diaminopimeloyl-D-alanyl-D-alanine:undecaprenyl-phosphate phospho-N-acetylmuramoyl-pentapeptide-transferase (EC 2.7.8.13), encoded by CCZ91371.1.
- UDP-N-acetylglucosamine + Undecaprenyl-diphospho-N-acetylmuramoyl-L-alanyl-D-glutamyl-meso-2-6-diaminopimeloyl-D-alanyl-D-alanine ⇌ UDP + Undecaprenyl-diphospho-N-acetylmuramoyl--N-acetylglucosamine-L-ala-D-glu-meso-2-6-diaminopimeloyl-D-ala-D-ala in the cytosol. UDP-N-acetyl-D-glucosamine:undecaprenyl-diphospho-N-acetylmuramoyl-L-alanyl-gamma-D-glutamyl-meso-2,6-diaminopimeloyl-D-alanyl-D-alanine 4-beta-N-acetylglucosaminlytransferase (EC 2.4.1.227), encoded by CCZ91854.1.
- UDP-N-acetylglucosamine + MurAc(oyl-L-Ala-D-gamma-Glu-L-Lys-D-Ala-D-Ala)-diphospho- undecaprenol ⇌ UDP + Undecaprenyl-diphospho-N-acetylmuramoyl-(N-acetylglucosamine)-L-alanyl-gamma-D-glutamyl-L-lysyl-D-alanyl-D-alanine in the cytosol. UDP-N-acetyl-D-glucosamine:N-acetyl-alpha-D-muramyl(oyl-L-Ala-gamma-D-Glu-L-Lys-D-Ala-D-Ala)-diphosphoundecaprenol 4-beta-N-acetylglucosaminlytransferase (EC 2.4.1.227), encoded by CCZ91854.1.
- Undecaprenyl-diphospho-N-acetylmuramoyl-(N-acetylglucosamine)-L-alanyl-gamma-D-glutamyl-L-lysyl-D-alanyl-D-alanine + ATP + NH3 → Undecaprenyl-diphospho-N-acetylmuramoyl-(N-acetylglucosamine)-L-alanyl-D-isoglutaminyl-L-lysyl-D-alanyl-D-alanine + ADP + Phosphate + H+ in the cytosol. Undecaprenyl-diphospho-N-acetylmuramoyl-(N-acetylglucosamine)-L-alanyl-gamma-D-glutamyl-L-lysyl-D-alanyl-D-alanine:ammonia ligase (ADP-forming) (EC 6.3.5.-), encoded by CCZ91064.1.
- H2O + Bactoprenyl diphosphate → Phosphate + 2 H+ + Undecaprenylphosphate in the cytosol. Undecaprenyl-diphosphate phosphohydrolase (EC 3.6.1.27), encoded by CCZ90266.1.

Genes: CCZ91854.1, CCZ91371.1, CCZ91064.1, CCZ90822.1, CCZ90266.1